A KEGG organism pathway
Organism: Microbacterium sp. BH-3-3-3 (Prokaryotes > Bacteria > Actinomycetota > Microbacterium)
Projected from a reference pathway through KEGG orthologs, so not all of it need apply to this organism.

Reaction sequence 1:
Step 1: alpha-D-Glucose => alpha-D-Glucose 6-phosphate. ATP + alpha-D-Glucose <=> ADP + alpha-D-Glucose 6-phosphate (R01786, EC 2.7.1.2). Catalysed by glucokinase: BJP65_13470; glucokinase: BJP65_02790, BJP65_08475. Alternatively: Polyphosphate + alpha-D-Glucose <=> Polyphosphate + alpha-D-Glucose 6-phosphate (R02189, EC 2.7.1.63). Catalysed by polyphosphate glucokinase: BJP65_01060.
Step 2: alpha-D-Glucose 6-phosphate <=> D-Fructose 6-phosphate (R13199, EC 5.3.1.9). Catalysed by glucose-6-phosphate isomerase: BJP65_02125, BJP65_02340.
Step 3: D-Fructose 6-phosphate => D-Fructose 1,6-bisphosphate. ATP + D-Fructose 6-phosphate <=> ADP + D-Fructose 1,6-bisphosphate (R00756, EC 2.7.1.11). Catalysed by ATP-dependent phosphofructokinase / diphosphate-dependent phosphofructokinase: BJP65_03725.
Step 4: D-Fructose 1,6-bisphosphate <=> Glycerone phosphate + D-Glyceraldehyde 3-phosphate (R01068, EC 4.1.2.13). Catalysed by fructose-bisphosphate aldolase, class II: BJP65_06875, BJP65_15220, BJP65_11770.
Step 5: Glycerone phosphate <=> D-Glyceraldehyde 3-phosphate. D-Glyceraldehyde 3-phosphate <=> Glycerone phosphate (R01015, EC 5.3.1.1). Catalysed by triosephosphate isomerase (TIM): BJP65_02190.
Step 6: D-Glyceraldehyde 3-phosphate <=> 3-Phospho-D-glyceroyl phosphate. D-Glyceraldehyde 3-phosphate + Orthophosphate + NAD+ <=> 3-Phospho-D-glyceroyl phosphate + NADH + H+ (R01061, EC 1.2.1.12). Catalysed by glyceraldehyde 3-phosphate dehydrogenase (phosphorylating): BJP65_02200.
Step 7: 3-Phospho-D-glyceroyl phosphate <=> 3-Phospho-D-glycerate. ATP + 3-Phospho-D-glycerate <=> ADP + 3-Phospho-D-glyceroyl phosphate (R01512, EC 2.7.2.3). Catalysed by phosphoglycerate kinase: BJP65_02195.
Step 8: 3-Phospho-D-glycerate <=> 2-Phospho-D-glycerate. 2-Phospho-D-glycerate <=> 3-Phospho-D-glycerate (R01518, EC 5.4.2.11). Catalysed by 2,3-bisphosphoglycerate-dependent phosphoglycerate mutase: BJP65_13970.
Step 9: 2-Phospho-D-glycerate <=> Phosphoenolpyruvate. 2-Phospho-D-glycerate <=> Phosphoenolpyruvate + H2O (R00658, EC 4.2.1.11). Catalysed by enolase 1/2/3: BJP65_15080.
Step 10: Phosphoenolpyruvate => Pyruvate. ATP + Pyruvate <=> ADP + Phosphoenolpyruvate (R00200, EC 2.7.1.40). Catalysed by pyruvate kinase: BJP65_01655.

Reaction sequence 2:
Step 1: Oxaloacetate => Phosphoenolpyruvate. GTP + Oxaloacetate <=> GDP + Phosphoenolpyruvate + CO2 (R00431, EC 4.1.1.32). Catalysed by phosphoenolpyruvate carboxykinase (GTP): BJP65_05015. Alternatively: ITP + Oxaloacetate <=> IDP + Phosphoenolpyruvate + CO2 (R00726, EC 4.1.1.32). Catalysed by phosphoenolpyruvate carboxykinase (GTP): BJP65_05015.
Step 2: Phosphoenolpyruvate <=> 2-Phospho-D-glycerate. Reaction R00658 (BJP65_15080), as in step 9 of reaction sequence 1.
Step 3: 2-Phospho-D-glycerate <=> 3-Phospho-D-glycerate. Reaction R01518 (BJP65_13970), as in step 8 of reaction sequence 1.
Step 4: 3-Phospho-D-glycerate <=> 3-Phospho-D-glyceroyl phosphate. Reaction R01512 (BJP65_02195), as in step 7 of reaction sequence 1.
Step 5: 3-Phospho-D-glyceroyl phosphate <=> D-Glyceraldehyde 3-phosphate. Reaction R01061 (BJP65_02200), as in step 6 of reaction sequence 1.
Step 6: D-Glyceraldehyde 3-phosphate <=> Glycerone phosphate. Reaction R01015 (BJP65_02190), as in step 5 of reaction sequence 1.
Step 7: Glycerone phosphate + D-Glyceraldehyde 3-phosphate <=> D-Fructose 1,6-bisphosphate. Reaction R01068 (BJP65_06875, BJP65_15220, BJP65_11770), as in step 4 of reaction sequence 1.
Step 8: D-Fructose 1,6-bisphosphate => D-Fructose 6-phosphate. D-Fructose 1,6-bisphosphate + H2O <=> D-Fructose 6-phosphate + Orthophosphate (R00762, EC 3.1.3.11). Catalysed by fructose-1,6-bisphosphatase II: BJP65_15225.

Reaction sequence 3:
Step 1: Pyruvate + Thiamin diphosphate => 2-(alpha-Hydroxyethyl)thiamine diphosphate. Pyruvate + Thiamin diphosphate <=> 2-(alpha-Hydroxyethyl)thiamine diphosphate + CO2 (R00014, EC 1.2.4.1). Catalysed by pyruvate dehydrogenase E1 component: BJP65_01025.
Step 2: 2-(alpha-Hydroxyethyl)thiamine diphosphate + Enzyme N6-(lipoyl)lysine <=> [Dihydrolipoyllysine-residue acetyltransferase] S-acetyldihydrolipoyllysine + Thiamin diphosphate (R03270, EC 1.2.4.1). Catalysed by pyruvate dehydrogenase E1 component: BJP65_01025.
Step 3: [Dihydrolipoyllysine-residue acetyltransferase] S-acetyldihydrolipoyllysine <=> Acetyl-CoA + Enzyme N6-(dihydrolipoyl)lysine. Acetyl-CoA + Enzyme N6-(dihydrolipoyl)lysine <=> CoA + [Dihydrolipoyllysine-residue acetyltransferase] S-acetyldihydrolipoyllysine (R02569, EC 2.3.1.12). Catalysed by pyruvate dehydrogenase E2 component (dihydrolipoyllysine-residue acetyltransferase): BJP65_01125.
  Alternative to steps 1-3: Pyruvate => Acetyl-CoA. Pyruvate + CoA + NAD+ <=> Acetyl-CoA + CO2 + NADH + H+ (R00209, EC 1.2.1.104). Catalysed by pyruvate dehydrogenase E1 component: BJP65_01025; dihydrolipoyl dehydrogenase: BJP65_01130, BJP65_02840; pyruvate dehydrogenase E2 component (dihydrolipoyllysine-residue acetyltransferase): BJP65_01125.
Step 4: Enzyme N6-(dihydrolipoyl)lysine <=> Enzyme N6-(lipoyl)lysine. Enzyme N6-(dihydrolipoyl)lysine + NAD+ <=> Enzyme N6-(lipoyl)lysine + NADH + H+ (R07618, EC 1.8.1.4). Catalysed by dihydrolipoyl dehydrogenase: BJP65_01130, BJP65_02840.

Further reactions:
  alpha-D-Glucose <=> beta-D-Glucose (R01602, EC 5.1.3.3). Catalysed by aldose 1-epimerase: BJP65_15270, BJP65_07375.
  beta-D-Glucose => beta-D-Glucose 6-phosphate. ATP + beta-D-Glucose <=> ADP + beta-D-Glucose 6-phosphate (R01600, EC 2.7.1.2). Catalysed by glucokinase: BJP65_13470; glucokinase: BJP65_02790, BJP65_08475.
  beta-D-Glucose => beta-D-Glucose 6-phosphate. Polyphosphate + beta-D-Glucose <=> Polyphosphate + beta-D-Glucose 6-phosphate (R02187, EC 2.7.1.63). Catalysed by polyphosphate glucokinase: BJP65_01060.
  alpha-D-Glucose 6-phosphate <=> beta-D-Glucose 6-phosphate (R02739, EC 5.3.1.9). Catalysed by glucose-6-phosphate isomerase: BJP65_02125, BJP65_02340.
  alpha-D-Glucose 6-phosphate <=> beta-D-Fructose 6-phosphate (R02740, EC 5.3.1.9). Catalysed by glucose-6-phosphate isomerase: BJP65_02125, BJP65_02340.
  D-Fructose 6-phosphate <=> D-Fructose 1,6-bisphosphate. Diphosphate + D-Fructose 6-phosphate <=> Orthophosphate + D-Fructose 1,6-bisphosphate (R00764, EC 2.7.1.90). Catalysed by ATP-dependent phosphofructokinase / diphosphate-dependent phosphofructokinase: BJP65_03725.
  Acetate => Acetyl-CoA. ATP + Acetate + CoA <=> AMP + Diphosphate + Acetyl-CoA (R00235, EC 6.2.1.1). Catalysed by acetyl-CoA synthetase: BJP65_13680, BJP65_12510.
  Acetaldehyde <=> Acetate. Acetaldehyde + NADP+ + H2O <=> Acetate + NADPH + H+ (R00711, EC 1.2.1.-). Catalysed by aldehyde dehydrogenase: BJP65_09060.
  (S)-Lactate <=> Pyruvate. (S)-Lactate + NAD+ <=> Pyruvate + NADH + H+ (R00703, EC 1.1.1.27). Catalysed by L-lactate dehydrogenase: BJP65_06960.
  Ethanol <=> Acetaldehyde. Ethanol + NADP+ <=> Acetaldehyde + NADPH + H+ (R00746, EC 1.1.1.2). Catalysed by alcohol dehydrogenase (NADP+): BJP65_11240.
  D-Glucose 1-phosphate <=> alpha-D-Glucose 6-phosphate (R00959, EC 5.4.2.2). Catalysed by phosphoglucomutase: BJP65_11245.
  Salicin 6-phosphate => beta-D-Glucose 6-phosphate. Salicin 6-phosphate + H2O <=> Salicyl alcohol + beta-D-Glucose 6-phosphate (R05134, EC 3.2.1.86). Catalysed by 6-phospho-beta-glucosidase: BJP65_08240; 6-phospho-beta-glucosidase: BJP65_10510, BJP65_10530.
  Arbutin 6-phosphate => beta-D-Glucose 6-phosphate. Arbutin 6-phosphate + H2O <=> Hydroquinone + beta-D-Glucose 6-phosphate (R05133, EC 3.2.1.86). Catalysed by 6-phospho-beta-glucosidase: BJP65_08240; 6-phospho-beta-glucosidase: BJP65_10510, BJP65_10530.

The pathway described above: Glycolysis / Gluconeogenesis - Microbacterium sp. BH-3-3-3
KEGG pathway mih00010
Class: Metabolism > Carbohydrate metabolism

Glycolysis is the process of converting glucose into pyruvate and generating small amounts of ATP (energy) and NADH (reducing power). It is a central pathway that produces important precursor metabolites: six-carbon compounds of glucose-6P and fructose-6P and three-carbon compounds of glycerone-P, glyceraldehyde-3P, glycerate-3P, phosphoenolpyruvate, and pyruvate. Acetyl-CoA, another important precursor metabolite, is produced by oxidative decarboxylation of pyruvate. When the enzyme genes of this pathway are examined in completely sequenced genomes, the reaction steps of three-carbon compounds from glycerone-P to pyruvate form a conserved core module, which is found in almost all organisms and which sometimes contains operon structures in bacterial genomes. Gluconeogenesis is a synthesis pathway of glucose from noncarbohydrate precursors. It is essentially a reversal of glycolysis with minor variations of alternative paths.

Modules complete in this genome:
  Glycolysis, core module involving three-carbon compounds (M00002)
  Gluconeogenesis, oxaloacetate => fructose-6P (M00003)
  Glycolysis (Embden-Meyerhof pathway), glucose => pyruvate (M00001)
  Pyruvate oxidation, pyruvate => acetyl-CoA (M00307)
